Citric acid cycle in Cutibacterium acnes HL059PA1
Subsystem of AGORA2 Cutibacterium acnes HL059PA1, a genome-scale metabolic model of Cutibacterium acnes HL059PA1, version 2.01. It holds 21 reactions and 23 genes.

1. aconitase (half-reaction A, Citrate hydro-lyase), EC 4.2.1.3
   Citrate <-> cis-Aconitate + H2O  (cytosol)
   Genes: unknown gene and (HMPREF9589_RS06280 or WP_002517957.1)

2. aconitase (half-reaction B, Isocitrate hydro-lyase), EC 4.2.1.3
   cis-Aconitate + H2O <-> Isocitrate  (cytosol)
   Genes: unknown gene and (WP_002517957.1 or HMPREF9589_RS06280)

3. Isocitrate Dehydrogenase (NADP), EC 1.1.1.42
   Isocitrate + NADP+ -> 2-Oxoglutarate + CO2 + NADPH  (cytosol)
   Genes: 765091.3.2325_10.peg or 765091.3.2325_10.peg

4. 2-oxoglutarate synthase (rev), EC 1.2.7.3
   CO2 + Reduced ferredoxin + Succinyl-CoA <-> 2-Oxoglutarate + CoA + Oxidized ferredoxin + H+  (cytosol)
   Genes: 765091.3.277_15.peg

5. 2-oxoglutarate dehydrogenase, EC 1.2.4.2
   2-Oxoglutarate + H+ + Thiamine diphosphate -> 3-Carboxy-1-hydroxypropyl-ThPP + CO2  (cytosol)
   Genes: 765091.3.833_11.peg

6. 3-Carboxy-1-hydroxypropyl-ThPP:lipoamide, EC 1.2.4.2
   3-Carboxy-1-hydroxypropyl-ThPP + lipoamide <-> S-Succinyldihydrolipoamide + Thiamine diphosphate  (cytosol)
   Genes: 765091.3.833_11.peg

7. Oxaloacetate synthase, reversible, EC 2.3.3.1, 2.3.3.3, 4.1.3.7
   Citrate + CoA + H+ <-> Acetyl-CoA + H2O + Oxaloacetate  (cytosol)
   Genes: 765091.3.279.peg or 765091.3.498.peg

8. Malate Dehydrogenase, EC 1.1.1.299, 1.1.1.37
   L-malate + NAD+ <-> H+ + NADH + Oxaloacetate  (cytosol)
   Genes: 765091.3.2321_38.peg

9. ITP oxaloacetate carboxy lyase adding ITP phosphoenolpyruvate forming, irreversible
   ITP(3-) + Oxaloacetate -> CO2 + IDP(3-) + Phosphoenolpyruvate  (cytosol)
   Genes: HMPREF9589_RS06925

10. phosphoenolpyruvate carboxykinase, EC 4.1.1.49
   ATP + Oxaloacetate <-> ADP + CO2 + Phosphoenolpyruvate  (cytosol)

11. succinate dehyrdogenase, EC 1.3.99.1
   FADH2 + Ubiquinone-8 <-> FAD + Ubiquinol-8  (cytosol)
   Genes: (HMPREF9589_RS08795 or HMPREF9589_RS05740) and (HMPREF9589_RS08800 or HMPREF9589_RS05735)

12. fumarate reductase, EC 1.3.99.1
   Fumarate + Menaquinol 8 -> Menaquinone 8 + Succinate  (cytosol)
   Genes: 765091.3.1153_23.peg or 765091.3.1154_22.peg or 765091.3.482_22.peg

13. succinate dehydrogenase (irreversible) (menaquinone8)
   Menaquinone 8 + Succinate -> Fumarate + Menaquinol 8  (cytosol)
   Genes: 765091.3.1155_30.peg or 765091.3.481_30.peg

14. fumarate reductase, EC 1.3.99.1
   2-Demethylmenaquinol 8 + Fumarate -> 2-Demethylmenaquinone 8 + Succinate  (cytosol)
   Genes: 765091.3.1153_23.peg or 765091.3.1154_22.peg or 765091.3.482_22.peg

15. succinate dehydrogenase
   FAD + Succinate -> FADH2 + Fumarate  (cytosol)

16. fumarate reductase, EC 1.3.99.1
   Fumarate + Ubiquinol-8 -> Ubiquinone-8 + Succinate  (cytosol)

17. succinate dehydrogenase (irreversible), EC 1.3.5.2
   Ubiquinone-8 + Succinate -> Fumarate + Ubiquinol-8  (cytosol)
   Genes: 765091.3.1155_30.peg or 765091.3.481_30.peg

18. Fumarase, EC 4.2.1.2
   Fumarate + H2O <-> L-malate  (cytosol)
   Genes: 765091.3.1400_36.peg

19. malic enzyme (NAD), EC 1.1.1.38
   L-malate + NAD+ -> CO2 + NADH + Pyruvate  (cytosol)
   Genes: HMPREF9589_RS05440 or HMPREF9589_RS02815

20. succinyl-CoA synthetase (ADP-forming), EC 6.2.1.5
   ATP + CoA + Succinate <-> ADP + phosphate + Succinyl-CoA  (cytosol)
   Genes: 765091.3.552_20.peg or 765091.3.553_21.peg

21. succinyl-CoA:enzyme N6-(dihydrolipoyl)lysine S-succinyltransferase, irreversible
   dihydrolipoamide + Succinyl-CoA -> S-Succinyldihydrolipoamide + CoA  (cytosol)
   Genes: 765091.3.833_11.peg